KBase model GCF_000255135.1: Riboflavin metabolism
Organism: Marinitoga piezophila KA3
9 reactions and 5 genes.
The model file names no subsystems; reactions are grouped by the subsystem or pathway that their identifiers have in BiGG, VMH, KEGG or MetaCyc, so a group may be only a fragment of its pathway.

- D-Ribulose5-phosphate → Formate + H+ + 3-4-dihydroxy-2-butanone4-phosphate in the cytosol. D-ribulose 5-phosphate formate-lyase (L-3,4-dihydroxybutan-2-one 4-phosphate-forming) (EC 4.1.99.12), encoded by MARPI_RS04560.
- 4--1-D-Ribitylamino-5-aminouracil + 3-4-dihydroxy-2-butanone4-phosphate ⇌ 2 H2O + Phosphate + H+ + 6-7-Dimethyl-8--1-D-ribityllumazine in the cytosol. 5-amino-6-(D-ribitylamino)uracil butanedionetransferase (EC 2.5.1.78), encoded by MARPI_RS04565.
- H+ + 2 6-7-Dimethyl-8--1-D-ribityllumazine → Riboflavin + 4--1-D-Ribitylamino-5-aminouracil in the cytosol. 6,7-Dimethyl-8-(1-D-ribityl)lumazine:6,7-dimethyl-8-(1-D-ribityl)lumazine 2,3-butanediyltransferase (EC 2.5.1.9), encoded by MARPI_RS04575.
- ATP + Riboflavin ⇌ ADP + FMN + H+ in the cytosol. ATP:riboflavin 5'-phosphotransferase (EC 2.7.1.26), encoded by MARPI_RS07790.
- ATP + FMN → PPi + FAD in the cytosol. ATP:FMN adenylyltransferase (EC 2.7.7.2), encoded by MARPI_RS07790.
- 3 H2O + GTP → PPi + Formate + 3 H+ + 2,5-Diamino-6-(5'-phosphoribosylamino)-4-pyrimidineone in the cytosol. GTP 7,8-8,9-dihydrolase (diphosphate-forming) (EC 3.5.4.25), encoded by MARPI_RS04560.
- H2O + H+ + 2,5-Diamino-6-(5'-phosphoribosylamino)-4-pyrimidineone → NH3 + 5-Amino-6--5-phosphoribosylaminouracil in the cytosol. 2,5-Diamino-6-hydroxy-4-(5-phosphoribosylamino)-pyrimidine 2-aminohydrolase (EC 3.5.4.26), encoded by MARPI_RS04570.
- NADP + 5-Amino-6--5-phosphoribitylaminouracil ⇌ NADPH + H+ + 5-Amino-6--5-phosphoribosylaminouracil in the cytosol. 5-amino-6-(5-phosphoribitylamino)uracil:NADP+ 1'-oxidoreductase (EC 1.1.1.193), encoded by MARPI_RS04570.
- H2O + 5-Amino-6--5-phosphoribitylaminouracil → Phosphate + 4--1-D-Ribitylamino-5-aminouracil in the cytosol. pyrimidine phosphatase (EC 3.1.3.-, 3.1.3.104), no gene assigned.